One subsystem of AGORA2 Staphylococcus aureus M0213, a genome-scale metabolic model of Staphylococcus aureus M0213, version 2.01: 184 reactions and 148 genes (part 2 of 2).

88. Glycyl-L-phenylalanine transport via ABC system
   ATP [cytosol] + Glycylphenylalanine [extracellular space] + H2O [cytosol] → ADP [cytosol] + Glycylphenylalanine [cytosol] + H+ [cytosol] + phosphate [cytosol]
   Genes: (B955_RS12810 or B955_RS12830) or (B955_RS12840 or B955_RS12800) or (B955_RS12825 or B955_RS12805) or B955_RS06995 or (B955_RS09310 or B955_RS12815 or B955_RS12820)

89. Glycyl-L-proline transport via ABC system
   ATP [cytosol] + Glycylproline [extracellular space] + H2O [cytosol] → ADP [cytosol] + Glycylproline [cytosol] + H+ [cytosol] + phosphate [cytosol]
   Genes: (B955_RS12810 or B955_RS12830) or (B955_RS12840 or B955_RS12800) or (B955_RS12805 or B955_RS12825) or B955_RS06995 or (B955_RS12815 or B955_RS09310 or B955_RS12820)

90. Glycyl-L-tyrosine transport via ABC system
   ATP [cytosol] + Glycyl-L-tyrosine [extracellular space] + H2O [cytosol] → ADP [cytosol] + Glycyl-L-tyrosine [cytosol] + H+ [cytosol] + phosphate [cytosol]
   Genes: (B955_RS12830 or B955_RS12810) or (B955_RS12840 or B955_RS12800) or (B955_RS12825 or B955_RS12805) or B955_RS06995 or (B955_RS09310 or B955_RS12815 or B955_RS12820)

91. Glycine Reversible Transport via Proton Symport
   Glycine [extracellular space] + H+ [extracellular space] ⇌ Glycine [cytosol] + H+ [cytosol]
   Genes: 1224922.3.2483_7.peg or 1224922.3.571_7.peg

92. H2O Transport via Diffusion
   H2O [extracellular space] ⇌ H2O [cytosol]

93. h2s transport (diffusion)
   Hydrogen sulfide [extracellular space] ⇌ Hydrogen sulfide [cytosol]

94. Heme transport via ABC system, EC 3.6.3.41
   ATP [cytosol] + H2O [cytosol] + Protoheme [extracellular space] → ADP [cytosol] + H+ [cytosol] + Protoheme [cytosol] + phosphate [cytosol]
   Genes: (B955_RS05595 or B955_RS08710 or B955_RS13045) and B955_RS05585 and B955_RS05590

95. Mercury (Hg+2) ABC transporter
   ATP [cytosol] + H2O [cytosol] + Hg2+ [cytosol] → ADP [cytosol] + H+ [cytosol] + Hg2+ [extracellular space] + phosphate [cytosol]
   Genes: B955_RS07425

96. Transport of L-Histidine by Y+ Transporter
   L-histidine [cytosol] ⇌ L-histidine [extracellular space]
   Genes: 1224922.3.450_16.peg

97. L-isoleucine reversible transport via proton symport
   H+ [extracellular space] + L-isoleucine [extracellular space] ⇌ H+ [cytosol] + L-isoleucine [cytosol]
   Genes: B955_RS09640 or B955_RS09060 or B955_RS14880

98. Transport of L-Isoleucine  via Sodium Symport
   L-isoleucine [extracellular space] + Sodium [extracellular space] → L-isoleucine [cytosol] + Sodium [cytosol]
   Genes: 1224922.3.1139_27.peg or 1224922.3.2196_27.peg

99. Inosine Transport in via Proton Symport, Reversible
   H+ [extracellular space] + Inosine [extracellular space] ⇌ H+ [cytosol] + Inosine [cytosol]
   Genes: B955_RS10620

100. Lactose transport via PEP:Pyr PTS, EC 2.8.3.1
   Lactose [extracellular space] + Phosphoenolpyruvate [cytosol] → Lactose 6-phosphate [cytosol] + Pyruvate [cytosol]
   Genes: B955_RS05660 or B955_RS05665 or B955_RS05660

101. L-leucine reversible transport via proton symport
   H+ [extracellular space] + L-leucine [extracellular space] ⇌ H+ [cytosol] + L-leucine [cytosol]
   Genes: B955_RS09640 or B955_RS09060 or B955_RS14880

102. Transport of L-Leucine via Sodium Symport
   L-leucine [extracellular space] + Sodium [extracellular space] → L-leucine [cytosol] + Sodium [cytosol]
   Genes: 1224922.3.1139_27.peg or 1224922.3.2196_27.peg

103. L-lysine transport out via proton antiport (cytoplasm to extracellular)
   H+ [extracellular space] + L-lysine [cytosol] → H+ [cytosol] + L-lysine [extracellular space]
   Genes: B955_RS12000

104. L-Lactate Reversible Transport via Proton Symport
   H+ [extracellular space] + L-lactate [extracellular space] ⇌ H+ [cytosol] + L-lactate [cytosol]
   Genes: B955_RS06505 or B955_RS08690

105. na1[c]/malate symporter
   L-malate [extracellular space] + Sodium [extracellular space] ⇌ L-malate [cytosol] + Sodium [cytosol]
   Genes: B955_RS08105

106. L-malate reversible transport via proton symport
   H+ [extracellular space] + L-malate [extracellular space] ⇌ H+ [cytosol] + L-malate [cytosol]
   Genes: B955_RS08105

107. maltohexaose transport via ABC system
   ATP [cytosol] + H2O [cytosol] + Maltohexaose [extracellular space] → ADP [cytosol] + H+ [cytosol] + Maltohexaose [cytosol] + phosphate [cytosol]
   Genes: B955_RS09205 or B955_RS09210 or B955_RS09195 or B955_RS09200

108. Maltotriose transport via ABC system, EC 3.6.3
   ATP [cytosol] + H2O [cytosol] + maltotriose [extracellular space] → ADP [cytosol] + H+ [cytosol] + maltotriose [cytosol] + phosphate [cytosol]
   Genes: B955_RS09210 and B955_RS09200 and B955_RS09205 and B955_RS09195

109. maltose transport via ABC system, EC 3.6.3.19
   ATP [cytosol] + H2O [cytosol] + Maltose [extracellular space] → ADP [cytosol] + H+ [cytosol] + Maltose [cytosol] + phosphate [cytosol]
   Genes: B955_RS09195 or B955_RS09195 or (B955_RS09205 and B955_RS09200 and B955_RS09210)

110. maltose transport via PEP:Pyr PTS
   Maltose [extracellular space] + Phosphoenolpyruvate [cytosol] → Maltose 6-phosphate [cytosol] + Pyruvate [cytosol]
   Genes: B955_RS09335 and unknown gene and B955_RS09335 and B955_RS13270

111. Mannose-6-phosphate transport via phosphate antiport
   D-Mannose 6-phosphate [extracellular space] + 2 phosphate [cytosol] → D-Mannose 6-phosphate [cytosol] + 2 phosphate [extracellular space]
   Genes: B955_RS09235

112. mannose transport via ABC transporter
   ATP [cytosol] + H2O [cytosol] + D-Mannose [extracellular space] → ADP [cytosol] + H+ [cytosol] + D-Mannose [cytosol] + phosphate [cytosol]

113. D-mannose transport via PEP:Pyr PTS
   D-Mannose [extracellular space] + Phosphoenolpyruvate [cytosol] → D-Mannose 6-phosphate [cytosol] + Pyruvate [cytosol]
   Genes: B955_RS13270 and B955_RS07845 and B955_RS07845 and unknown gene and B955_RS07845

114. L-methionyl-L-alanine transport via ABC system
   ATP [cytosol] + H2O [cytosol] + L-methionyl-L-alanine [extracellular space] → ADP [cytosol] + H+ [cytosol] + L-methionyl-L-alanine [cytosol] + phosphate [cytosol]
   Genes: (B955_RS12830 or B955_RS12810) or (B955_RS12800 or B955_RS12840) or (B955_RS12825 or B955_RS12805) or B955_RS06995 or (B955_RS12815 or B955_RS09310 or B955_RS12820)

115. D-methionine transport via ABC system
   ATP [cytosol] + H2O [cytosol] + D-Methionine [extracellular space] → ADP [cytosol] + H+ [cytosol] + D-Methionine [cytosol] + phosphate [cytosol]
   Genes: (B955_RS12065 or B955_RS10270) and (B955_RS10275 or B955_RS12070) and unknown gene

116. L-methionine S-oxide transport via ABC system
   ATP [cytosol] + H2O [cytosol] + L-Methionine Sulfoxide [extracellular space] → ADP [cytosol] + H+ [cytosol] + L-Methionine Sulfoxide [cytosol] + phosphate [cytosol]
   Genes: (B955_RS10270 or B955_RS12065) and unknown gene and (B955_RS10275 or B955_RS12070)

117. L-methionine R-oxide transport via ABC system
   ATP [cytosol] + H2O [cytosol] + L-methionine-R-sulfoxide [extracellular space] → ADP [cytosol] + H+ [cytosol] + L-methionine-R-sulfoxide [cytosol] + phosphate [cytosol]
   Genes: (B955_RS12065 or B955_RS10270) and (B955_RS12070 or B955_RS10275) and unknown gene

118. L-methionine transport via ABC system
   ATP [cytosol] + H2O [cytosol] + L-methionine [extracellular space] → ADP [cytosol] + H+ [cytosol] + L-methionine [cytosol] + phosphate [cytosol]
   Genes: 1224922.3.1269_23.peg or 1224922.3.1270_24.peg or 1224922.3.1624_23.peg or 1224922.3.815_28.peg or 1224922.3.817_26.peg

119. L-methionine reversible transport via proton symport
   H+ [extracellular space] + L-methionine [extracellular space] ⇌ H+ [cytosol] + L-methionine [cytosol]
   Genes: 1224922.3.460.peg

120. Menaquinone Secretion/ Uptake (Menaquinone 8)
   Menaquinone 8 [cytosol] ⇌ Menaquinone 8 [extracellular space]

121. mannitol transport via PEP:Pyr PTS
   D-Mannitol [extracellular space] + Phosphoenolpyruvate [cytosol] → D-Mannitol 1-phosphate [cytosol] + Pyruvate [cytosol]
   Genes: B955_RS05455 and B955_RS13270 and B955_RS05445 and unknown gene and B955_RS05445

122. manganese transport via ABC system, EC 3.6.3.35
   ATP [cytosol] + H2O [cytosol] + Mn2+ [extracellular space] → ADP [cytosol] + H+ [cytosol] + Mn2+ [cytosol] + phosphate [cytosol]
   Genes: B955_RS11160 and unknown gene and B955_RS11165 and B955_RS11170

123. manganese transport in via proton symport
   H+ [extracellular space] + Mn2+ [extracellular space] → H+ [cytosol] + Mn2+ [cytosol]
   Genes: B955_RS13375

124. Menaquinone 7 secretion
   Menaquinone 7 [cytosol] → Menaquinone 7 [extracellular space]

125. Nicotinic acid transport by proton symport reversible
   H+ [cytosol] + Nicotinate [cytosol] ⇌ H+ [extracellular space] + Nicotinate [extracellular space]

126. sodium transport out via proton antiport
   H+ [extracellular space] + Sodium [cytosol] → H+ [cytosol] + Sodium [extracellular space]
   Genes: (B955_RS06860 or B955_RS11150 or B955_RS12910) or (B955_RS06175 and (B955_RS11150 or B955_RS12910 or B955_RS06860))

127. Nicotinamide transport by proton symport reversible
   H+ [cytosol] + Nicotinamide [cytosol] ⇌ H+ [extracellular space] + Nicotinamide [extracellular space]

128. Transport of Ammonium ion, EC 3.2.1.18
   Ammonium [extracellular space] ⇌ Ammonium [cytosol]

129. nickel transport via ABC system, EC 3.6.3.24
   ATP [cytosol] + H2O [cytosol] + nickel [extracellular space] → ADP [cytosol] + H+ [cytosol] + nickel [cytosol] + phosphate [cytosol]
   Genes: B955_RS08120

130. nitrate transport in via proton symport
   H+ [extracellular space] + Nitrate [extracellular space] → H+ [cytosol] + Nitrate [cytosol]
   Genes: B955_RS06605

131. nitrate transport in via nitrite antiport
   Nitrite [cytosol] + Nitrate [extracellular space] → Nitrite [extracellular space] + Nitrate [cytosol]
   Genes: 1224922.3.522_15.peg

132. O2 transport in via diffusion
   O2 [extracellular space] → O2 [cytosol]

133. Lead (Pb+2) ABC transporter
   ATP [cytosol] + H2O [cytosol] + Lead [cytosol] → ADP [cytosol] + H+ [cytosol] + Lead [extracellular space] + phosphate [cytosol]
   Genes: B955_RS07425

134. pimelate transport via diffusion, reversible
   Pimelate [extracellular space] ⇌ Pimelate [cytosol]

135. phosphate transport via ABC system, EC 3.6.3.27
   ATP [cytosol] + H2O [cytosol] + phosphate [extracellular space] → ADP [cytosol] + H+ [cytosol] + 2 phosphate [cytosol]
   Genes: B955_RS14790 and B955_RS14785 and B955_RS14780 and B955_RS14775

136. PIt6b irreversible
   H+ [extracellular space] + phosphate [extracellular space] → H+ [cytosol] + phosphate [cytosol]
   Genes: B955_RS11325

137. PIt7ir
   3 Sodium [extracellular space] + phosphate [extracellular space] → 3 Sodium [cytosol] + phosphate [cytosol]
   Genes: B955_RS08665

138. Pantothenate sodium symporter
   Sodium [extracellular space] + (R)-Pantothenate [extracellular space] → Sodium [cytosol] + (R)-Pantothenate [cytosol]
   Genes: 1224922.3.54_1.peg

139. Diphosphate export via proton symport
   H+ [cytosol] + Diphosphate [cytosol] → H+ [extracellular space] + Diphosphate [extracellular space]
   Genes: B955_RS11325

140. Transport of Proline via Pat4
   L-proline [extracellular space] ⇌ L-proline [cytosol]
   Genes: B955_RS10880

141. L proline transport in via proton symport
   H+ [extracellular space] + L-proline [extracellular space] → H+ [cytosol] + L-proline [cytosol]
   Genes: B955_RS10880

142. Na+/Proline-L Symporter
   Sodium [extracellular space] + L-proline [extracellular space] → Sodium [cytosol] + L-proline [cytosol]
   Genes: B955_RS04320

143. Putrescine-ABC transport, EC 3.6.3.31
   ATP [cytosol] + H2O [cytosol] + Putrescine [extracellular space] → ADP [cytosol] + H+ [cytosol] + phosphate [cytosol] + Putrescine [cytosol]
   Genes: B955_RS13360 and unknown genes and B955_RS13350 and B955_RS13345 and unknown gene and B955_RS13355

144. riboflavin transport in via proton symport reversible
   H+ [extracellular space] + Riboflavin [extracellular space] ⇌ H+ [cytosol] + Riboflavin [cytosol]
   Genes: B955_RS15245

145. salicin transport via PEP:Pyr PTS
   Phosphoenolpyruvate [cytosol] + Salicin [extracellular space] → Pyruvate [cytosol] + Salicin 6-phosphate [cytosol]
   Genes: unknown genes and B955_RS13270 and unknown gene

146. D sorbitol transport via PEPPyr PTS
   Phosphoenolpyruvate [cytosol] + D-glucitol [extracellular space] → Pyruvate [cytosol] + D-Sorbitol 6-phosphate [cytosol]
   Genes: unknown genes and B955_RS13270 and unknown gene

147. L-serine reversible transport via proton symport
   H+ [extracellular space] + L-serine [extracellular space] ⇌ H+ [cytosol] + L-serine [cytosol]
   Genes: B955_RS06855 or B955_RS16265

148. Siroheme transport via ABC system
   ATP [cytosol] + H2O [cytosol] + Siroheme [extracellular space] → ADP [cytosol] + H+ [cytosol] + phosphate [cytosol] + Siroheme [cytosol]

149. sulfate transport in via proton symport
   H+ [extracellular space] + sulfate [extracellular space] ⇌ H+ [cytosol] + sulfate [cytosol]

150. spermidine transport via ABC system, EC 3.6.3.31
   ATP [cytosol] + H2O [cytosol] + Spermidine [extracellular space] → ADP [cytosol] + H+ [cytosol] + phosphate [cytosol] + Spermidine [cytosol]
   Genes: B955_RS13355 and unknown gene and B955_RS13345 and B955_RS13350 and unknown genes and B955_RS13360

151. succinate transport via proton symport
   H+ [extracellular space] + Succinate [extracellular space] ⇌ H+ [cytosol] + Succinate [cytosol]

152. sucrose transport via PEP:Pyr PTS, EC 2.7.1.69
   Phosphoenolpyruvate [cytosol] + Sucrose [extracellular space] → Pyruvate [cytosol] + Sucrose 6-phosphate [cytosol]
   Genes: unknown gene and B955_RS06560 and B955_RS06560 and B955_RS13270

153. Thymidine Transport in via Proton Symport Reversible
   H+ [extracellular space] + Thymidine [extracellular space] ⇌ H+ [cytosol] + Thymidine [cytosol]
   Genes: B955_RS10620

154. Thymidine Transport in via Sodium Symport
   Sodium [extracellular space] + Thymidine [extracellular space] → Sodium [cytosol] + Thymidine [cytosol]
   Genes: B955_RS09675

155. thiamine transport via ABC system
   ATP [cytosol] + H2O [cytosol] + Thiamin [extracellular space] → ADP [cytosol] + H+ [cytosol] + phosphate [cytosol] + Thiamin [cytosol]

156. Thiamine Transprot (Passive - Red Blood Cell)
   Thiamin [extracellular space] ⇌ Thiamin [cytosol]

157. Trimethylamine N-oxide transport via proton symport, reversible
   H+ [extracellular space] + Trimethylamine N-oxide [extracellular space] ⇌ H+ [cytosol] + Trimethylamine N-oxide [cytosol]

158. Trimethylamine transport via proton symport, reversible
   H+ [extracellular space] + trimethylamine [extracellular space] ⇌ H+ [cytosol] + trimethylamine [cytosol]

159. trehalose transport via PEP:Pyr PTS, EC 2.7.1.69
   Phosphoenolpyruvate [cytosol] + Trehalose [extracellular space] → Pyruvate [cytosol] + alpha,alpha-Trehalose 6-phosphate [cytosol]
   Genes: unknown gene and B955_RS10325 and B955_RS10325 and B955_RS13270

160. uracil transport in via proton symport
   H+ [extracellular space] + uracil [extracellular space] → H+ [cytosol] + uracil [cytosol]
   Genes: B955_RS13845

161. Urea Transport via Facilitate Diffusion
   Urea [extracellular space] ⇌ Urea [cytosol]
   Genes: B955_RS06110

162. Uridine Transport in via Proton Symport Reversible
   H+ [extracellular space] + Uridine [extracellular space] ⇌ H+ [cytosol] + Uridine [cytosol]
   Genes: B955_RS10620

163. Uridine Transport in via Sodium Symport
   Sodium [extracellular space] + Uridine [extracellular space] → Sodium [cytosol] + Uridine [cytosol]
   Genes: B955_RS09675

164. L-valine reversible transport via proton symport
   H+ [extracellular space] + L-valine [extracellular space] ⇌ H+ [cytosol] + L-valine [cytosol]
   Genes: B955_RS09640 or B955_RS09060 or B955_RS14880

165. L-Valine Transport in via Sodium Symport
   Sodium [extracellular space] + L-valine [extracellular space] → Sodium [cytosol] + L-valine [cytosol]
   Genes: 1224922.3.1139_27.peg or 1224922.3.2196_27.peg

166. xanthine transport in via proton symport
   H+ [extracellular space] + Xanthine [extracellular space] → H+ [cytosol] + Xanthine [cytosol]
   Genes: 1224922.3.1221.peg

167. zinc transport via ABC system, EC 3.6.3.5
   ATP [cytosol] + H2O [cytosol] + Zinc [extracellular space] → ADP [cytosol] + H+ [cytosol] + phosphate [cytosol] + Zinc [cytosol]
   Genes: B955_RS15585 and unknown gene and B955_RS15590

168. Major Facilitator (Mfs) Tcdb:2.A.18.6.3
   L-glutamate [extracellular space] + Sodium [extracellular space] → L-glutamate [cytosol] + Sodium [cytosol]
   Genes: B955_RS06395

169. Free Diffusion
   formaldehyde [extracellular space] ⇌ formaldehyde [cytosol]

170. Major Facilitator(MFS) TCDB:2.A.1.14.6
   Chloride [extracellular space] ⇌ Chloride [cytosol]

171. Adenosylcobalamin transport via ABC system
   Adenosylcobalamin [extracellular space] + ATP [cytosol] + H2O [cytosol] → Adenosylcobalamin [cytosol] + ADP [cytosol] + H+ [cytosol] + phosphate [cytosol]
   Genes: 1224922.3.1420_55.peg or 1224922.3.310_55.peg

172. Release of B12 by SIMPle Diffusion
   Adenosylcobalamin [cytosol] → Adenosylcobalamin [extracellular space]

173. Cob(1)alamin transport via ABC system, EC 3.6.3.33
   ATP [cytosol] + Cob(I)alamin [extracellular space] + H2O [cytosol] → ADP [cytosol] + Cob(I)alamin [cytosol] + H+ [cytosol] + phosphate [cytosol]

174. Cobalamin secretion
   Cob(I)alamin [cytosol] → Cob(I)alamin [extracellular space]

175. Copper transport via ABC system, EC 3.6.3.4
   ATP [cytosol] + Cu2+ [extracellular space] + H2O [cytosol] → ADP [cytosol] + Cu2+ [cytosol] + H+ [cytosol] + phosphate [cytosol]
   Genes: B955_RS07425

176. Copper export via ATPase, EC 3.6.3, 3.6.3.4
   ATP [cytosol] + Cu2+ [cytosol] + H2O [cytosol] → ADP [cytosol] + Cu2+ [extracellular space] + H+ [cytosol] + phosphate [cytosol]
   Genes: B955_RS07425

177. H+/K+ Gastric/Non-Gastric P-ATPase And ABC ATPase, EC 3.6.3.10, 3.6.3.12
   ATP [cytosol] + H2O [cytosol] + potassium [extracellular space] → ADP [cytosol] + H+ [extracellular space] + potassium [cytosol] + phosphate [cytosol]
   Genes: (B955_RS08535 or B955_RS05075) or (B955_RS08530 or B955_RS05080) or (B955_RS08540 or B955_RS05070)

178. potassium transport via uniport reversible (facilitated diffusion)
   potassium [extracellular space] ⇌ potassium [cytosol]

179. potassium proton antiporter irreversible
   H+ [extracellular space] + potassium [cytosol] → H+ [cytosol] + potassium [extracellular space]
   Genes: B955_RS13290

180. ammonium transport out via K+ antiport
   potassium [cytosol] + Ammonium [extracellular space] → potassium [extracellular space] + Ammonium [cytosol]
   Genes: B955_RS04900

181. magnesium transport via ABC system, EC 3.6.3.2
   ATP [cytosol] + H2O [cytosol] + magnesium [extracellular space] → ADP [cytosol] + H+ [cytosol] + magnesium [cytosol] + phosphate [cytosol]

182. magnesium transport in/out via permease (no H+)
   magnesium [cytosol] ⇌ magnesium [extracellular space]
   Genes: B955_RS06405 or B955_RS06555

183. D-ribose transport out via ABC system
   ATP [cytosol] + H2O [cytosol] + D-ribose [cytosol] → ADP [cytosol] + H+ [cytosol] + phosphate [cytosol] + D-ribose [extracellular space]
   Genes: B955_RS09475 and unknown genes

184. D-ribose transport via ABC system, EC 3.6.3.17
   ATP [cytosol] + H2O [cytosol] + D-ribose [extracellular space] → ADP [cytosol] + H+ [cytosol] + phosphate [cytosol] + D-ribose [cytosol]
   Genes: unknown genes and B955_RS09475) or B955_RS09480

Subsystem: Transport, extracellular